1496.3071.PATRIC.KEGGprot.bhi (csbl/cdifficile_diet_interactions): Taurine and hypotaurine metabolism
Organism: an organism or community that the file does not name
3 reactions and 5 genes.
The model file names no subsystems; reactions are grouped by the subsystem or pathway that their identifiers have in BiGG, VMH, KEGG or MetaCyc, so a group may be only a fragment of its pathway.
Gene identifiers with a prefix, such as rtg:NCTC13098_06494, appear to be sequence matches in KEGG and can belong to other species.

1. Acetyl-Coa:Phosphate Acetyltransferase, EC 2.3.1.8
   Phosphate + Acetyl-CoA <=> Acetylphosphate + CoA  (cytosol)
   Genes: rtg:NCTC13098_06494 or cdc:CD196_2524 or pdc:CDIF630_02124

2. Acetate Kinase (Ec:2.7.2.1), EC 2.7.2.15
   ATP + Acetate <=> ADP + Acetylphosphate  (cytosol)
   Genes: cdf:CD630_11750

3. (5-L-Glutamyl)-Peptide:Taurine 5-Glutamyltransferase, EC 2.3.2.2
   Taurine + (5-L-Glutamyl)-peptide <=> 5-Glutamyl-taurine + Peptide  (cytosol)
   Genes: cdf:CD630_15340

Genes: rtg:NCTC13098_06494, cdc:CD196_2524, pdc:CDIF630_02124, cdf:CD630_15340, cdf:CD630_11750